One subsystem of Model Exported from COBRA Toolbox (emilpaulitz/PCM), a genome-scale metabolic model of an organism or community that the file does not name: 14 reactions and 12 genes.

- 2-Phosphoglycerate ⇌ H2O, water + Phosphoenolpyruvate in the chloroplast. 2-phospho-D-glycerate hydro-lyase (phosphoenolpyruvate-forming) (EC 4.2.1.11), encoded by ATBla_1_1G66160.
- H2O, water + NAD+ + Acetaldehyde → NADH + Acetate + 2 H+, proton in the chloroplast. acetaldehyde:NAD+ oxidoreductase (EC 1.2.1.3, 1.2.1.5), encoded by At4g34240. Imported from aragem model, gpr from Uniprot
- Adenosine 5-triphosphate + CoA + Acetate → Diphosphate, Pyrophosphate + Adenosine 5-monophosphate + [FA0705] CoA 2:0 [Acetyl coenzyme A] in the chloroplast. Acetate:CoA ligase (AMP-forming) (EC 6.2.1.1), no gene assigned.
- 2 Pyruvate + H+, proton → CO2, carbon dioxide + 2-Acetolactate in the chloroplast. pyruvate:pyruvate acetaldehydetransferase (decarboxylating); (EC 2.2.1.6), encoded by ATBla_1_3G44340.
- Adenosine 5-triphosphate + H+, proton + D-Fructose 6-phosphate → Adenosine 5-diphosphate + Fructose 1,6-bisphosphate in the chloroplast. ATP:D-fructose-6-phosphate 1-phosphotransferase (EC 2.7.1.11), encoded by ATBla_1_2G22350 or ATBla_1_5G60310.
- Adenosine 5-diphosphate + Phosphoenolpyruvate + H+, proton → Adenosine 5-triphosphate + Pyruvate in the chloroplast. Pyr kinase (EC 2.7.1.40), encoded by (ATBla_1_1G38960 and ATBla_1_3G32200) or (ATBla_1_3G32200 and ATBla_1_5G51680).
- H2O, water + Adenosine 5-triphosphate + Pyruvate → Orthophosphate + Adenosine 5-monophosphate + Phosphoenolpyruvate + 2 H+, proton in the chloroplast. ATP:pyruvate,water phosphotransferase (EC 2.7.9.2), no gene assigned. Evidence and GPR from Uniprot or BRENDA
- 2 H+, proton + Glucose 1-phosphate ⇌ alpha-D-Glucose 6-phosphate in the chloroplast. alpha-D-Glucose 1-phosphate 1,6-phosphomutase (EC 5.4.2.2), encoded by ATBla_1_5G50610.
- H2O, water + NADP+ + Acetaldehyde → NADPH + Acetate + 2 H+, proton in the chloroplast. acetaldehyde:NADP+ oxidoreductase (EC 1.2.1.4, 1.2.1.5), no gene assigned. Imported from aragem model, gpr from Uniprot
- H2O, water + NADP+ + Glyceraldehyde 3-phosphate → NADPH + 2 H+, proton + 3-Phosphoglycerate in the chloroplast. D-glyceraldehyde 3-phosphate:NADP+ oxidoreductase (EC 1.2.1.9, 1.2.1.90), no gene assigned. Imported from aragem model, gpr from Uniprot
- 2-Phosphoglycerate ⇌ 3-Phosphoglycerate in the chloroplast. D-phosphoglycerate 2,3-phosphomutase (EC 5.4.2.11, 5.4.2.12), encoded by ATBla_1_1G30590 or ATBla_1_1G69920.
- Glyceraldehyde 3-phosphate ⇌ glycerone phosphate in the chloroplast. D-glyceraldehyde-3-phosphate aldose-ketose-isomerase (EC 5.3.1.1), encoded by ATBla_1_2G21180.
- alpha-D-Glucose ⇌ beta-D-Glucose in the chloroplast. D-glucose 1-epimerase (EC 5.1.3.3), no gene assigned. Evidence and GPR from Uniprot or BRENDA
- ThPP, Thiamine pyrophosphate + Acetaldehyde → 2-(alpha-Hydroxyethyl)thiamine diphosphate in the chloroplast. rxn00544 (EC 4.1.1.1), no gene assigned. Evidence and GPR from Uniprot or BRENDA

Subsystem: Glycolysis / Gluconeogenesis